One subsystem of Lactobacillus rhamnosus strain Lrh26 (Tjmoutinho/Lactobacillus), a genome-scale metabolic model of Lacticaseibacillus rhamnosus: 4 reactions and 2 genes.
The model file names no subsystems; reactions are grouped by the subsystem or pathway that their identifiers have in BiGG, VMH, KEGG or MetaCyc, so a group may be only a fragment of its pathway.

reaction | equation | compartment | EC | gene rule | PMID
5,6,7,8-tetrahydrobiopterin:NAD+ oxidoreductase | NADH + H+ + Dihydrobiopterin <-> NAD + Tetrahydrobiopterin | cytosol | 1.5.1.34, 1.6.99.7 | 47715_._142_._peg_._578 | -
5,6,7,8-tetrahydrobiopterin:NADP+ oxidoreductase | NADPH + H+ + Dihydrobiopterin <-> NADP + Tetrahydrobiopterin | cytosol | 1.5.1.34 | 47715_._142_._peg_._578 | -
7,8-dihydropteroate:L-glutamate ligase (ADP-forming) | ATP + L-Glutamate + Dihydropteroate -> ADP + Phosphate + H+ + Dihydrofolate | cytosol | 6.3.2.12, 6.3.2.17 | 47715_._142_._peg_._2108 and 47715_._142_._peg_._2108 | -
Tetrahydrofolate:L-glutamate gamma-ligase (ADP-forming) | ATP + L-Glutamate + Tetrahydrofolate -> ADP + Phosphate + H+ + THF-L-glutamate | cytosol | 6.3.2.17 | 47715_._142_._peg_._2108 and 47715_._142_._peg_._2108 | -

Genes: 47715_._142_._peg_._578, 47715_._142_._peg_._2108

Subsystem: Folate biosynthesis